A KEGG organism pathway
Organism: Burkholderiales bacterium GJ-E10 (Prokaryotes > Bacteria > Betaproteobacteria > unclassified Burkholderiales)
The steps and any description are KEGG's general ones. This genome's genes are matched to them by orthology.
Only part of this genome's gene assignments is listed here.

Reactions
  L-Methionine => S-Adenosyl-L-methionine. Orthophosphate + Diphosphate + S-Adenosyl-L-methionine <=> ATP + L-Methionine + H2O (R00177, EC 2.5.1.6). Catalysed by S-adenosylmethionine synthetase: E1O_26770.
  3-Dehydroshikimate => 3,5-Dehydroshikimate. 3-Dehydroshikimate + NADP+ <=> 3,5-Dehydroshikimate + NADPH + H+ (R12885, EC 1.1.1.25). Catalysed by shikimate dehydrogenase: E1O_00110.

This pathway is Biosynthesis of various plant secondary metabolites - Burkholderiales bacterium GJ-E10.
KEGG pathway bbag00999
Class: Metabolism > Biosynthesis of other secondary metabolites
